Fatty Acid Metabolism in Pseudomonas putida KT2440
Subsystem of Pseudomonas putida KT2440 (matthiaskoenig/cy3sbml), a genome-scale metabolic model of Pseudomonas putida KT2440. It holds 36 reactions and 12 genes.

1. 3-hydroxyacyl-CoA dehydratase (3-hydroxybutanoyl-CoA), EC 4.2.1.150, 4.2.1.17, 4.2.1.55
   (S)-3-Hydroxybutanoyl-CoA <-> Crotonoyl-CoA + H2O  (cytosol)
   Genes: fadB1x [PP_2217] or fadB [PP_2136]

2. Acyl-CoA dehydrogenase (butanoyl-CoA), EC 1.3.3.6, 1.3.8.1, 1.3.8.7
   Butanoyl-CoA + Flavin adenine dinucleotide oxidized <-> Crotonoyl-CoA + Flavin adenine dinucleotide reduced  (cytosol)
   Genes: fadE [PP_1893] or PP_2216

3. 3-hydroxyacyl-CoA dehydratase (3-hydroxyhexanoyl-CoA), EC 4.2.1.17, 4.2.1.74
   (S)-3-Hydroxyhexanoyl-CoA <-> H2O + Trans-Hex-2-enoyl-CoA  (cytosol)
   Genes: fadB1x [PP_2217] or fadB [PP_2136]

4. Acyl-CoA dehydrogenase (hexanoyl-CoA), EC 1.3.99.3
   Flavin adenine dinucleotide oxidized + Hexanoyl-CoA (n-C6:0CoA) <-> Flavin adenine dinucleotide reduced + Trans-Hex-2-enoyl-CoA  (cytosol)
   Genes: PP_2216 or fadE [PP_1893]

5. 3-hydroxyacyl-CoA dehydratase (3-hydroxyoctanoyl-CoA), EC 4.2.1.17, 4.2.1.74
   (S)-3-Hydroxyoctanoyl-CoA <-> H2O + Trans-Oct-2-enoyl-CoA  (cytosol)
   Genes: fadB [PP_2136] or fadB1x [PP_2217]

6. Acyl-CoA dehydrogenase (octanoyl-CoA), EC 1.3.3.6, 1.3.8.7, 1.3.8.8
   Flavin adenine dinucleotide oxidized + Octanoyl-CoA (n-C8:0CoA) <-> Flavin adenine dinucleotide reduced + Trans-Oct-2-enoyl-CoA  (cytosol)
   Genes: fadE [PP_1893]

7. 3-hydroxyacyl-CoA dehydratase (3-hydroxydecanoyl-CoA), EC 4.2.1.17, 4.2.1.74
   (S)-3-Hydroxydecanoyl-CoA <-> Trans-Dec-2-enoyl-CoA + H2O  (cytosol)
   Genes: fadB [PP_2136] or fadB1x [PP_2217]

8. Acyl-CoA dehydrogenase (decanoyl-CoA), EC 1.3.99.3
   Decanoyl-CoA (n-C10:0CoA) + Flavin adenine dinucleotide oxidized <-> Trans-Dec-2-enoyl-CoA + Flavin adenine dinucleotide reduced  (cytosol)
   Genes: fadE [PP_1893]

9. 3-hydroxyacyl-CoA dehydratase (3-hydroxydodecanoyl-CoA), EC 4.2.1.17, 4.2.1.74
   (S)-3-Hydroxydodecanoyl-CoA <-> Trans-Dodec-2-enoyl-CoA + H2O  (cytosol)
   Genes: fadB1x [PP_2217] or fadB [PP_2136]

10. Acyl-CoA dehydrogenase (dodecanoyl-CoA), EC 1.3.3.6, 1.3.8.7, 1.3.8.8
   Dodecanoyl-CoA (n-C12:0CoA) + Flavin adenine dinucleotide oxidized <-> Trans-Dodec-2-enoyl-CoA + Flavin adenine dinucleotide reduced  (cytosol)
   Genes: fadE [PP_1893]

11. 3-hydroxyacyl-CoA dehydratase (3-hydroxytetradecanoyl-CoA), EC 4.2.1.17, 4.2.1.74
   (S)-3-Hydroxytetradecanoyl-CoA <-> H2O + Trans-Tetradec-2-enoyl-CoA  (cytosol)
   Genes: fadB1x [PP_2217] or fadB [PP_2136]

12. Acyl-CoA dehydrogenase (tetradecanoyl-CoA), EC 1.3.3.6, 1.3.8.7, 1.3.8.8
   Flavin adenine dinucleotide oxidized + Tetradecanoyl-CoA (n-C14:0CoA) <-> Flavin adenine dinucleotide reduced + Trans-Tetradec-2-enoyl-CoA  (cytosol)
   Genes: fadE [PP_1893]

13. 3-hydroxyacyl-CoA dehydratase (3-hydroxyhexadecanoyl-CoA), EC 4.2.1.17, 4.2.1.74
   (S)-3-Hydroxyhexadecanoyl-CoA <-> H2O + Trans-Hexadec-2-enoyl-CoA  (cytosol)
   Genes: fadB1x [PP_2217] or fadB [PP_2136]

14. Acyl-CoA dehydrogenase (hexadecanoyl-CoA), EC 1.3.3.6, 1.3.8.7, 1.3.8.8
   Flavin adenine dinucleotide oxidized + Palmitoyl-CoA (n-C16:0CoA) <-> Flavin adenine dinucleotide reduced + Trans-Hexadec-2-enoyl-CoA  (cytosol)
   Genes: fadE [PP_1893]

15. Fatty-acid-CoA ligase (decanoate transport via vectoral Co-A coupling)
   ATP [cytosol] + Coenzyme A [cytosol] + Decanoate (n-C10:0) [periplasm] + H+ [periplasm] -> AMP [cytosol] + Decanoyl-CoA (n-C10:0CoA) [cytosol] + H+ [cytosol] + Diphosphate [cytosol]
   Genes: fadDx [PP_2213] or fadD [PP_4549] or fadD2 [PP_4550]

16. Fatty-acid-CoA ligase (dodecanoate transport via vectoral Co-A coupling)
   ATP [cytosol] + Coenzyme A [cytosol] + Dodecanoate (n-C12:0) [periplasm] + H+ [periplasm] -> AMP [cytosol] + Dodecanoyl-CoA (n-C12:0CoA) [cytosol] + H+ [cytosol] + Diphosphate [cytosol]
   Genes: fadD2 [PP_4550] or fadD [PP_4549] or fadDx [PP_2213]

17. Fatty-acid-CoA ligase (tetradecanoate transport via vectoral Co-A coupling)
   ATP [cytosol] + Coenzyme A [cytosol] + H+ [periplasm] + Tetradecanoate (n-C14:0) [periplasm] -> AMP [cytosol] + H+ [cytosol] + Diphosphate [cytosol] + Tetradecanoyl-CoA (n-C14:0CoA) [cytosol]
   Genes: fadD2 [PP_4550] or fadD [PP_4549] or fadDx [PP_2213]

18. Fatty-acid-CoA ligase (hexadecanoate transport via vectoral Co-A coupling)
   ATP [cytosol] + Coenzyme A [cytosol] + H+ [periplasm] + Hexadecanoate (n-C16:0) [periplasm] -> AMP [cytosol] + H+ [cytosol] + Palmitoyl-CoA (n-C16:0CoA) [cytosol] + Diphosphate [cytosol]
   Genes: fadD2 [PP_4550] or fadD [PP_4549] or fadDx [PP_2213]

19. Fatty-acid-CoA ligase (hexanoate transport via vectoral Co-A coupling)
   ATP [cytosol] + Coenzyme A [cytosol] + H+ [periplasm] + Hexanoate (n-C6:0) [periplasm] -> AMP [cytosol] + H+ [cytosol] + Hexanoyl-CoA (n-C6:0CoA) [cytosol] + Diphosphate [cytosol]
   Genes: fadD2 [PP_4550] or fadD [PP_4549] or fadDx [PP_2213]

20. Fatty-acid-CoA ligase (octanoate transport via vectoral Co-A coupling)
   ATP [cytosol] + Coenzyme A [cytosol] + H+ [periplasm] + Octanoate (n-C8:0) [periplasm] -> AMP [cytosol] + H+ [cytosol] + Octanoyl-CoA (n-C8:0CoA) [cytosol] + Diphosphate [cytosol]
   Genes: fadD2 [PP_4550] or fadD [PP_4549] or fadDx [PP_2213]

21. 3-hydroxyacyl-CoA dehydrogenase (acetoacetyl-CoA), EC 1.1.1.35
   (S)-3-Hydroxybutanoyl-CoA + Nicotinamide adenine dinucleotide -> Acetoacetyl-CoA + H+ + Nicotinamide adenine dinucleotide - reduced  (cytosol)
   Genes: fadB [PP_2136] or fadB2x [PP_2214]

22. Acetyl-CoA C-acetyltransferase, EC 2.3.1.9
   2 Acetyl-CoA <-> Acetoacetyl-CoA + Coenzyme A  (cytosol)
   Genes: atoB [PP_2051]

23. 3-ketoacyl-CoA thiolase, EC 2.3.1.9
   Acetoacetyl-CoA + Coenzyme A -> 2 Acetyl-CoA  (cytosol)
   Genes: fadA [PP_2137] or fadAx [PP_2215]

24. 3-hydroxyacyl-CoA dehydrogenase (3-oxohexanoyl-CoA), EC 1.1.1.211, 1.1.1.35
   (S)-3-Hydroxyhexanoyl-CoA + Nicotinamide adenine dinucleotide -> 3-Oxohexanoyl-CoA + H+ + Nicotinamide adenine dinucleotide - reduced  (cytosol)
   Genes: fadB [PP_2136] or fadB2x [PP_2214]

25. 3-ketoacyl-CoA thiolase
   3-Oxohexanoyl-CoA + Coenzyme A -> Acetyl-CoA + Butanoyl-CoA  (cytosol)
   Genes: fadA [PP_2137] or fadAx [PP_2215]

26. 3-hydroxyacyl-CoA dehydrogenase (3-oxooctanoyl-CoA), EC 1.1.1.211, 1.1.1.35
   (S)-3-Hydroxyoctanoyl-CoA + Nicotinamide adenine dinucleotide -> 3-Oxooctanoyl-CoA + H+ + Nicotinamide adenine dinucleotide - reduced  (cytosol)
   Genes: fadB [PP_2136] or fadB2x [PP_2214]

27. 3-ketoacyl-CoA thiolase
   3-Oxooctanoyl-CoA + Coenzyme A -> Acetyl-CoA + Hexanoyl-CoA (n-C6:0CoA)  (cytosol)
   Genes: fadA [PP_2137]

28. 3-hydroxyacyl-CoA dehydrogenase (3-oxodecanoyl-CoA), EC 1.1.1.211, 1.1.1.35
   (S)-3-Hydroxydecanoyl-CoA + Nicotinamide adenine dinucleotide -> 3-Oxodecanoyl-CoA + H+ + Nicotinamide adenine dinucleotide - reduced  (cytosol)
   Genes: fadB [PP_2136] or fadB2x [PP_2214]

29. 3-ketoacyl-CoA thiolase
   3-Oxodecanoyl-CoA + Coenzyme A -> Acetyl-CoA + Octanoyl-CoA (n-C8:0CoA)  (cytosol)
   Genes: fadA [PP_2137]

30. 3-hydroxyacyl-CoA dehydrogenase (3-oxododecanoyl-CoA), EC 1.1.1.211, 1.1.1.35
   (S)-3-Hydroxydodecanoyl-CoA + Nicotinamide adenine dinucleotide -> 3-Oxododecanoyl-CoA + H+ + Nicotinamide adenine dinucleotide - reduced  (cytosol)
   Genes: fadB [PP_2136] or fadB2x [PP_2214]

31. 3-ketoacyl-CoA thiolase
   3-Oxododecanoyl-CoA + Coenzyme A -> Acetyl-CoA + Decanoyl-CoA (n-C10:0CoA)  (cytosol)
   Genes: fadA [PP_2137]

32. 3-hydroxyacyl-CoA dehydrogenase (3-oxotetradecanoyl-CoA), EC 1.1.1.211, 1.1.1.35
   (S)-3-Hydroxytetradecanoyl-CoA + Nicotinamide adenine dinucleotide -> 3-Oxotetradecanoyl-CoA + H+ + Nicotinamide adenine dinucleotide - reduced  (cytosol)
   Genes: fadB [PP_2136] or fadB2x [PP_2214]

33. 3-ketoacyl-CoA thiolase
   3-Oxotetradecanoyl-CoA + Coenzyme A -> Acetyl-CoA + Dodecanoyl-CoA (n-C12:0CoA)  (cytosol)
   Genes: fadA [PP_2137]

34. 3-hydroxyacyl-CoA dehydrogenase (3-oxohexadecanoyl-CoA), EC 1.1.1.211, 1.1.1.35
   (S)-3-Hydroxyhexadecanoyl-CoA + Nicotinamide adenine dinucleotide -> 3-Oxohexadecanoyl-CoA + H+ + Nicotinamide adenine dinucleotide - reduced  (cytosol)
   Genes: fadB2x [PP_2214] or fadB [PP_2136]

35. 3-ketoacyl-CoA thiolase
   3-Oxohexadecanoyl-CoA + Coenzyme A -> Acetyl-CoA + Tetradecanoyl-CoA (n-C14:0CoA)  (cytosol)
   Genes: fadA [PP_2137]

36. RNADRr, EC 1.18.1.1, 1.18.1.4
   Nicotinamide adenine dinucleotide - reduced + Oxidized rubredoxin <-> H+ + Nicotinamide adenine dinucleotide + Reduced rubredoxin  (cytosol)
   Genes: rubB [PP_5314]

Genes: atoB, fadE, PP_2216, fadB1x, fadB, fadDx, fadD, fadD2, fadB2x, fadA, fadAx, rubB